A KEGG organism pathway
Organism: Cutibacterium acnes HL096PA1 (Prokaryotes > Bacteria > Actinomycetota > Cutibacterium)
Genes are placed on KEGG's reference pathway by orthology. The organism may not use every step.

Genes:
* PAGK_1757: preprotein translocase subunit SecY [K03076]
* PAGK_1807: putative SecE/Sec61-gamma subunit of protein [K03073]
* PAGK_1315: preprotein translocase subunit SecG [K03075]
* PAGK_0991: preprotein translocase subunit SecD [K03072]
* PAGK_0990: preprotein translocase subunit SecF [K03074]
* PAGK_0992: translocase subunit [K03210]
* PAGK_2261: putative inner membrane protein translocase [K03217]
* PAGK_0850: preprotein translocase subunit SecA [K03070; EC 7.4.2.8]
* PAGK_0739: signal recognition particle protein [K03106; EC 3.6.5.4]
* PAGK_0737: signal recognition particle receptor [K03110]
* PAGK_0802: hypothetical protein [K03116]
* PAGK_1486: sec-independent translocase [K03117]
* PAGK_0803: Sec-independent protein translocase protein [K03118]
* PAGK_0749: signal peptidase I [K03100; EC 3.4.21.89]
* PAGK_1361: lipoprotein signal peptidase [K03101; EC 3.4.23.36]

This pathway is Protein export - Cutibacterium acnes HL096PA1.
KEGG pathway pach03060
Class: Genetic Information Processing > Folding, sorting and degradation
